De Novo Triacylglycerol Biosynthesis TG(i-21:0/12:0/i-17:0) (SMP0040760, PW041664)

Organism: Homo sapiens
Category: Metabolic

Description
A triglyceride (TG, triacylglycerol, TAG, or triacylglyceride) is an ester derived from glycerol and three fatty acids. Triglycerides are the main constituents of body fat in humans and other animals, as well as vegetable fat. They are also present in the blood to enable the bidirectional transference of adipose fat and blood glucose from the liver, and are a major component of human skin oils. (Wikipedia) De novo biosynthesis of triglycerides is also known as the phosphatidic acid pathway, and it is mainly associated with the liver and adipose tissue. All membrane-localized enzymes are coloured dark green in the image. First, dihydroxyacetone phosphate (or glycerone phosphate) from glycolysis is used by the cytosolic enzyme glycerol-3-phosphate dehydrogenase [NAD(+)] to synthesize sn-glycerol 3-phosphate. Second, the mitochondrial outer membrane enzyme glycerol-3-phosphate acyltransferase esterifies an acyl-group to the sn-1 position of sn-glycerol 3-phosphate to form 1-acyl-sn-glycerol 3-phosphate (lysophosphatidic acid or LPA). The next three steps are localized to the endoplasmic reticulum membrane. The enzyme 1-acyl-sn-glycerol-3-phosphate acyltransferase converts LPA into phosphatidic acid (1,2-diacyl-sn-glycerol 3-phosphate) by esterifying an acyl-group to the sn-2 position of the glycerol backbone. Next, magnesium-dependent phosphatidate phosphatase catalyzes the conversion of phosphatidic acid into diacylglycerol. Last, the enzyme diacylglycerol O-acyltransferase synthesizes triacylglycerol from diacylglycerol and a fatty acyl-CoA.

Proteins
Glycerol-3-phosphate acyltransferase 1, mitochondrial (GPAM, Q9HCL2); Glycerol-3-phosphate dehydrogenase [NAD(+)], cytoplasmic (GPD1, P21695); 1-acyl-sn-glycerol-3-phosphate acyltransferase alpha (AGPAT1, Q99943); Diacylglycerol O-acyltransferase 1 (DGAT1, O75907); Phosphatidate phosphatase LPIN1 (LPIN1, Q14693)

Metabolites
Coenzyme A; DG(i-21:0/12:0/0:0); Dihydroxyacetone phosphate; Glycerol 3-phosphate; Hydrogen Ion; Isoheneicosanoyl-CoA; Isoheptadecanoyl-CoA; LPA(i-21:0/0:0); Lauroyl-CoA; NAD; NADH; PA(i-21:0/12:0); Phosphate; TG(i-21:0/12:0/i-17:0); Water

Reactions and transport
1. NADH + Dihydroxyacetone phosphate + Hydrogen Ion => NAD + Glycerol 3-phosphate; enzyme: Glycerol-3-phosphate dehydrogenase [NAD(+)], cytoplasmic (GPD1)
2. Isoheneicosanoyl-CoA + Glycerol 3-phosphate => Coenzyme A + LPA(i-21:0/0:0); enzyme: Glycerol-3-phosphate acyltransferase 1, mitochondrial (GPAM)
3. LPA(i-21:0/0:0) + Lauroyl-CoA => Coenzyme A + PA(i-21:0/12:0); enzyme: 1-acyl-sn-glycerol-3-phosphate acyltransferase alpha (AGPAT1)
4. Water + PA(i-21:0/12:0) => DG(i-21:0/12:0/0:0) + Phosphate; enzyme: Phosphatidate phosphatase LPIN1 (LPIN1)
5. DG(i-21:0/12:0/0:0) + Isoheptadecanoyl-CoA => Coenzyme A + TG(i-21:0/12:0/i-17:0); enzyme: Diacylglycerol O-acyltransferase 1 (DGAT1)

Linked pathways
Glycolysis via Dihydroxyacetone phosphate

References
PMID 18238778, PMID 21873652, PMID 16214399, PMID 8944226, PMID 24549054, PMID 7772607, PMID 14702039, PMID 17974005